A KEGG organism pathway
Organism: Ehrlichia chaffeensis West Paces (Prokaryotes > Bacteria > Alphaproteobacteria > Ehrlichia)
Derived from the reference map by orthology, which does not show that the pathway is active here.

[Genes]
* ECHWP_0752: histidine kinase-, DNA gyrase B-, and HSP90-like ATPase family protein [K04079]
* ECHWP_0592: tRNA-Met [K14230]
* ECHWP_0600: tRNA-Met [K14230]
* ECHWP_0657: tRNA-Met [K14230]
* ECHWP_0791: tRNA-Met [K14230]
* dnaK (ECHWP_0403): chaperone protein DnaK [K04043]
* groL (ECHWP_0305): chaperonin GroL [K04077; EC 5.6.1.7]

This pathway is Integrated stress response (ISR) signaling pathway - Ehrlichia chaffeensis West Paces.
KEGG pathway echp04156
Class: Cellular Processes > Cell growth and death
